Metabolic pathways - Brevibacillus sedimenti (part 1 of 7)
KEGG pathway ased01100
Organism: Brevibacillus sedimenti (Prokaryotes > Bacteria > Bacilli > Brevibacillus)
Derived from the reference map by orthology, which does not show that the pathway is active here.
Only part of this genome's gene assignments is listed here.
Class: Pathway map

## Fatty acid biosynthesis, elongation (module M00083, complete in this genome)
1) Acetyl-[acyl-carrier protein] + Malonyl-[acyl-carrier protein] <=> Acetoacetyl-[acp]. Acetyl-[acyl-carrier protein] + Malonyl-[acyl-carrier protein] <=> Acetoacetyl-[acp] + CO2 + Acyl-carrier protein (R04355, EC 2.3.1.179). Catalysed by 3-oxoacyl-[acyl-carrier-protein] synthase II: fabF (IRT44_17465).
2) Acetoacetyl-[acp] <=> (3R)-3-Hydroxybutanoyl-[acyl-carrier protein]. (3R)-3-Hydroxybutanoyl-[acyl-carrier protein] + NADP+ <=> Acetoacetyl-[acp] + NADPH + H+ (R04533, EC 1.1.1.100). Catalysed by 3-oxoacyl-[acyl-carrier protein] reductase: fabG (IRT44_08250), IRT44_14710, IRT44_14905, IRT44_16095, fabG (IRT44_17475).
3) (3R)-3-Hydroxybutanoyl-[acyl-carrier protein] <=> But-2-enoyl-[acyl-carrier protein]. (3R)-3-Hydroxybutanoyl-[acyl-carrier protein] <=> But-2-enoyl-[acyl-carrier protein] + H2O (R04428, EC 4.2.1.59). Catalysed by 3-hydroxyacyl-[acyl-carrier-protein] dehydratase: fabZ (IRT44_03955).
4) But-2-enoyl-[acyl-carrier protein] <=> Butyryl-[acp]. Butyryl-[acp] + NAD+ <=> But-2-enoyl-[acyl-carrier protein] + NADH + H+ (R04429, EC 1.3.1.9). Catalysed by enoyl-[acyl-carrier protein] reductase I: fabI (IRT44_00050). Alternatively: Butyryl-[acp] + NADP+ <=> But-2-enoyl-[acyl-carrier protein] + NADPH + H+ (R04430, EC 1.3.1.10, 1.3.1.104). Catalysed by enoyl-[acyl-carrier protein] reductase I: fabI; enoyl-[acyl-carrier protein] reductase III: fabL (IRT44_09025).
5) Butyryl-[acp] + Malonyl-[acyl-carrier protein] <=> 3-Oxohexanoyl-[acp]. Butyryl-[acp] + Malonyl-[acyl-carrier protein] <=> 3-Oxohexanoyl-[acp] + CO2 + Acyl-carrier protein (R04952, EC 2.3.1.179). Catalysed by 3-oxoacyl-[acyl-carrier-protein] synthase II: fabF.
6) 3-Oxohexanoyl-[acp] <=> (3R)-3-Hydroxyhexanoyl-[acyl-carrier protein]. (3R)-3-Hydroxyhexanoyl-[acyl-carrier protein] + NADP+ <=> 3-Oxohexanoyl-[acp] + NADPH + H+ (R04953, EC 1.1.1.100). Catalysed by 3-oxoacyl-[acyl-carrier protein] reductase: fabG, IRT44_14710, IRT44_14905, IRT44_16095.
7) (3R)-3-Hydroxyhexanoyl-[acyl-carrier protein] <=> trans-Hex-2-enoyl-[acp]. (3R)-3-Hydroxyhexanoyl-[acyl-carrier protein] <=> trans-Hex-2-enoyl-[acp] + H2O (R04954, EC 4.2.1.59). Catalysed by 3-hydroxyacyl-[acyl-carrier-protein] dehydratase: fabZ.
8) trans-Hex-2-enoyl-[acp] <=> Hexanoyl-[acp]. Hexanoyl-[acp] + NAD+ <=> trans-Hex-2-enoyl-[acp] + NADH + H+ (R04955, EC 1.3.1.9). Catalysed by enoyl-[acyl-carrier protein] reductase I: fabI. Alternatively: Hexanoyl-[acp] + NADP+ <=> trans-Hex-2-enoyl-[acp] + NADPH + H+ (R04956, EC 1.3.1.10, 1.3.1.104). Catalysed by enoyl-[acyl-carrier protein] reductase I: fabI; enoyl-[acyl-carrier protein] reductase III: fabL.
9) Hexanoyl-[acp] + Malonyl-[acyl-carrier protein] <=> 3-Oxooctanoyl-[acp]. Hexanoyl-[acp] + Malonyl-[acyl-carrier protein] <=> 3-Oxooctanoyl-[acp] + CO2 + Acyl-carrier protein (R04957, EC 2.3.1.179). Catalysed by 3-oxoacyl-[acyl-carrier-protein] synthase II: fabF.
10) 3-Oxooctanoyl-[acp] <=> (3R)-3-Hydroxyoctanoyl-[acyl-carrier protein]. (3R)-3-Hydroxyoctanoyl-[acyl-carrier protein] + NADP+ <=> 3-Oxooctanoyl-[acp] + NADPH + H+ (R04536, EC 1.1.1.100). Catalysed by 3-oxoacyl-[acyl-carrier protein] reductase: fabG, IRT44_14710, IRT44_14905, IRT44_16095.
11) (3R)-3-Hydroxyoctanoyl-[acyl-carrier protein] <=> trans-Oct-2-enoyl-[acp]. (3R)-3-Hydroxyoctanoyl-[acyl-carrier protein] <=> trans-Oct-2-enoyl-[acp] + H2O (R04537, EC 4.2.1.59). Catalysed by 3-hydroxyacyl-[acyl-carrier-protein] dehydratase: fabZ.
12) trans-Oct-2-enoyl-[acp] <=> Octanoyl-[acp]. Octanoyl-[acp] + NAD+ <=> trans-Oct-2-enoyl-[acp] + NADH + H+ (R04958, EC 1.3.1.9). Catalysed by enoyl-[acyl-carrier protein] reductase I: fabI. Alternatively: Octanoyl-[acp] + NADP+ <=> trans-Oct-2-enoyl-[acp] + NADPH + H+ (R04959, EC 1.3.1.10, 1.3.1.104). Catalysed by enoyl-[acyl-carrier protein] reductase I: fabI; enoyl-[acyl-carrier protein] reductase III: fabL.
13) Octanoyl-[acp] + Malonyl-[acyl-carrier protein] <=> 3-Oxodecanoyl-[acp]. Octanoyl-[acp] + Malonyl-[acyl-carrier protein] <=> 3-Oxodecanoyl-[acp] + CO2 + Acyl-carrier protein (R04960, EC 2.3.1.179). Catalysed by 3-oxoacyl-[acyl-carrier-protein] synthase II: fabF.
14) 3-Oxodecanoyl-[acp] <=> (3R)-3-Hydroxydecanoyl-[acyl-carrier protein]. (3R)-3-Hydroxydecanoyl-[acyl-carrier protein] + NADP+ <=> 3-Oxodecanoyl-[acp] + NADPH (R04534, EC 1.1.1.100). Catalysed by 3-oxoacyl-[acyl-carrier protein] reductase: fabG, IRT44_14710, IRT44_14905, IRT44_16095.
15) (3R)-3-Hydroxydecanoyl-[acyl-carrier protein] <=> trans-Dec-2-enoyl-[acp]. (3R)-3-Hydroxydecanoyl-[acyl-carrier protein] <=> trans-Dec-2-enoyl-[acp] + H2O (R04535, EC 4.2.1.59). Catalysed by 3-hydroxyacyl-[acyl-carrier-protein] dehydratase: fabZ.
16) trans-Dec-2-enoyl-[acp] <=> Decanoyl-[acp]. Decanoyl-[acp] + NAD+ <=> trans-Dec-2-enoyl-[acp] + NADH + H+ (R04961, EC 1.3.1.9). Catalysed by enoyl-[acyl-carrier protein] reductase I: fabI. Alternatively: Decanoyl-[acp] + NADP+ <=> trans-Dec-2-enoyl-[acp] + NADPH + H+ (R04962, EC 1.3.1.10, 1.3.1.104). Catalysed by enoyl-[acyl-carrier protein] reductase I: fabI; enoyl-[acyl-carrier protein] reductase III: fabL.
17) Decanoyl-[acp] + Malonyl-[acyl-carrier protein] <=> 3-Oxododecanoyl-[acp]. Decanoyl-[acp] + Malonyl-[acyl-carrier protein] <=> 3-Oxododecanoyl-[acp] + CO2 + Acyl-carrier protein (R04963, EC 2.3.1.179). Catalysed by 3-oxoacyl-[acyl-carrier-protein] synthase II: fabF.
18) 3-Oxododecanoyl-[acp] <=> (3R)-3-Hydroxydodecanoyl-[acyl-carrier protein]. (3R)-3-Hydroxydodecanoyl-[acyl-carrier protein] + NADP+ <=> 3-Oxododecanoyl-[acp] + NADPH + H+ (R04964, EC 1.1.1.100). Catalysed by 3-oxoacyl-[acyl-carrier protein] reductase: fabG, IRT44_14710, IRT44_14905, IRT44_16095.
19) (3R)-3-Hydroxydodecanoyl-[acyl-carrier protein] <=> trans-Dodec-2-enoyl-[acp]. (3R)-3-Hydroxydodecanoyl-[acyl-carrier protein] <=> trans-Dodec-2-enoyl-[acp] + H2O (R04965, EC 4.2.1.59). Catalysed by 3-hydroxyacyl-[acyl-carrier-protein] dehydratase: fabZ.
20) trans-Dodec-2-enoyl-[acp] <=> Dodecanoyl-[acyl-carrier protein]. Dodecanoyl-[acyl-carrier protein] + NAD+ <=> trans-Dodec-2-enoyl-[acp] + NADH + H+ (R04724, EC 1.3.1.9). Catalysed by enoyl-[acyl-carrier protein] reductase I: fabI. Alternatively: Dodecanoyl-[acyl-carrier protein] + NADP+ <=> trans-Dodec-2-enoyl-[acp] + NADPH + H+ (R04725, EC 1.3.1.10, 1.3.1.104). Catalysed by enoyl-[acyl-carrier protein] reductase I: fabI; enoyl-[acyl-carrier protein] reductase III: fabL.
21) Dodecanoyl-[acyl-carrier protein] + Malonyl-[acyl-carrier protein] <=> 3-Oxotetradecanoyl-[acp]. Dodecanoyl-[acyl-carrier protein] + Malonyl-[acyl-carrier protein] <=> 3-Oxotetradecanoyl-[acp] + CO2 + Acyl-carrier protein (R04726, EC 2.3.1.179). Catalysed by 3-oxoacyl-[acyl-carrier-protein] synthase II: fabF.
22) 3-Oxotetradecanoyl-[acp] <=> (3R)-3-Hydroxytetradecanoyl-[acyl-carrier protein]. (3R)-3-Hydroxytetradecanoyl-[acyl-carrier protein] + NADP+ <=> 3-Oxotetradecanoyl-[acp] + NADPH + H+ (R04566, EC 1.1.1.100). Catalysed by 3-oxoacyl-[acyl-carrier protein] reductase: fabG, IRT44_14710, IRT44_14905, IRT44_16095.
23) (3R)-3-Hydroxytetradecanoyl-[acyl-carrier protein] <=> trans-Tetradec-2-enoyl-[acp]. (3R)-3-Hydroxytetradecanoyl-[acyl-carrier protein] <=> trans-Tetradec-2-enoyl-[acp] + H2O (R04568, EC 4.2.1.59). Catalysed by 3-hydroxyacyl-[acyl-carrier-protein] dehydratase: fabZ.
24) trans-Tetradec-2-enoyl-[acp] <=> Tetradecanoyl-[acp]. Tetradecanoyl-[acp] + NAD+ <=> trans-Tetradec-2-enoyl-[acp] + NADH + H+ (R04966, EC 1.3.1.9). Catalysed by enoyl-[acyl-carrier protein] reductase I: fabI. Alternatively: Tetradecanoyl-[acp] + NADP+ <=> trans-Tetradec-2-enoyl-[acp] + NADPH + H+ (R04967, EC 1.3.1.10, 1.3.1.104). Catalysed by enoyl-[acyl-carrier protein] reductase I: fabI; enoyl-[acyl-carrier protein] reductase III: fabL.
25) Tetradecanoyl-[acp] + Malonyl-[acyl-carrier protein] <=> 3-Oxohexadecanoyl-[acp]. Tetradecanoyl-[acp] + Malonyl-[acyl-carrier protein] <=> 3-Oxohexadecanoyl-[acp] + CO2 + Acyl-carrier protein (R04968, EC 2.3.1.179). Catalysed by 3-oxoacyl-[acyl-carrier-protein] synthase II: fabF.
26) 3-Oxohexadecanoyl-[acp] <=> (3R)-3-Hydroxypalmitoyl-[acyl-carrier protein]. (3R)-3-Hydroxypalmitoyl-[acyl-carrier protein] + NADP+ <=> 3-Oxohexadecanoyl-[acp] + NADPH + H+ (R04543, EC 1.1.1.100). Catalysed by 3-oxoacyl-[acyl-carrier protein] reductase: fabG, IRT44_14710, IRT44_14905, IRT44_16095.
27) (3R)-3-Hydroxypalmitoyl-[acyl-carrier protein] <=> trans-Hexadec-2-enoyl-[acp]. (3R)-3-Hydroxypalmitoyl-[acyl-carrier protein] <=> trans-Hexadec-2-enoyl-[acp] + H2O (R04544, EC 4.2.1.59). Catalysed by 3-hydroxyacyl-[acyl-carrier-protein] dehydratase: fabZ.
28) trans-Hexadec-2-enoyl-[acp] <=> Hexadecanoyl-[acp]. Hexadecanoyl-[acp] + NAD+ <=> trans-Hexadec-2-enoyl-[acp] + NADH + H+ (R04969, EC 1.3.1.9). Catalysed by enoyl-[acyl-carrier protein] reductase I: fabI. Alternatively: Hexadecanoyl-[acp] + NADP+ <=> trans-Hexadec-2-enoyl-[acp] + NADPH + H+ (R04970, EC 1.3.1.10, 1.3.1.104). Catalysed by enoyl-[acyl-carrier protein] reductase I: fabI; enoyl-[acyl-carrier protein] reductase III: fabL.

## Valine/isoleucine biosynthesis, pyruvate => valine / 2-oxobutanoate => isoleucine (module M00019, complete in this genome)
1) Pyruvate <=> (S)-2-Acetolactate. (S)-2-Acetolactate + CO2 <=> 2 Pyruvate (R00226, EC 2.2.1.6). Catalysed by acetolactate synthase I/II/III large subunit: ilvB (IRT44_10715); acetolactate synthase I/III small subunit: ilvN (IRT44_10720).
2) (S)-2-Acetolactate <=> 3-Hydroxy-3-methyl-2-oxobutanoic acid (R05071, EC 1.1.1.86). Catalysed by ketol-acid reductoisomerase: ilvC (IRT44_10725).
3) 3-Hydroxy-3-methyl-2-oxobutanoic acid => (R)-2,3-Dihydroxy-3-methylbutanoate. (R)-2,3-Dihydroxy-3-methylbutanoate + NADP+ <=> 3-Hydroxy-3-methyl-2-oxobutanoic acid + NADPH + H+ (R04440, EC 1.1.1.86). Catalysed by ketol-acid reductoisomerase: ilvC.
Alternative to steps 2-3: (S)-2-Acetolactate => (R)-2,3-Dihydroxy-3-methylbutanoate. (R)-2,3-Dihydroxy-3-methylbutanoate + NADP+ <=> (S)-2-Acetolactate + NADPH + H+ (R04439, EC 1.1.1.86). Catalysed by ketol-acid reductoisomerase: ilvC.
4) (R)-2,3-Dihydroxy-3-methylbutanoate <=> 3-Methyl-2-oxobutanoic acid. (R)-2,3-Dihydroxy-3-methylbutanoate <=> 3-Methyl-2-oxobutanoic acid + H2O (R04441, EC 4.2.1.9). Catalysed by dihydroxy-acid dehydratase: ilvD (IRT44_01015), IRT44_16610.
5) 3-Methyl-2-oxobutanoic acid <=> L-Valine. L-Valine + 2-Oxoglutarate <=> 3-Methyl-2-oxobutanoic acid + L-Glutamate (R01214, EC 2.6.1.42). Catalysed by branched-chain amino acid aminotransferase: IRT44_12170.
6) New starting compound: 2-Oxobutanoate <=> (S)-2-Aceto-2-hydroxybutanoate. Pyruvate + 2-Oxobutanoate <=> (S)-2-Aceto-2-hydroxybutanoate + CO2 (R08648, EC 2.2.1.6). Catalysed by acetolactate synthase I/II/III large subunit: ilvB; acetolactate synthase I/III small subunit: ilvN.
7) (S)-2-Aceto-2-hydroxybutanoate <=> (R)-3-Hydroxy-3-methyl-2-oxopentanoate (R05069, EC 1.1.1.86). Catalysed by ketol-acid reductoisomerase: ilvC.
8) (R)-3-Hydroxy-3-methyl-2-oxopentanoate => (R)-2,3-Dihydroxy-3-methylpentanoate. (R)-2,3-Dihydroxy-3-methylpentanoate + NADP+ <=> (R)-3-Hydroxy-3-methyl-2-oxopentanoate + NADPH + H+ (R05068, EC 1.1.1.86). Catalysed by ketol-acid reductoisomerase: ilvC.
9) (R)-2,3-Dihydroxy-3-methylpentanoate <=> (S)-3-Methyl-2-oxopentanoic acid. (R)-2,3-Dihydroxy-3-methylpentanoate <=> (S)-3-Methyl-2-oxopentanoic acid + H2O (R05070, EC 4.2.1.9). Catalysed by dihydroxy-acid dehydratase: ilvD, IRT44_16610.
10) (S)-3-Methyl-2-oxopentanoic acid <=> L-Isoleucine. L-Isoleucine + 2-Oxoglutarate <=> (S)-3-Methyl-2-oxopentanoic acid + L-Glutamate (R02199, EC 2.6.1.42). Catalysed by branched-chain amino acid aminotransferase: IRT44_12170.

## De novo purine biosynthesis, PRPP + glutamine => IMP (module M00048, complete in this genome)
1) 5-Phospho-alpha-D-ribose 1-diphosphate + L-Glutamine <=> 5-Phosphoribosylamine. 5-Phosphoribosylamine + Diphosphate + L-Glutamate <=> L-Glutamine + 5-Phospho-alpha-D-ribose 1-diphosphate + H2O (R01072, EC 2.4.2.14). Catalysed by amidophosphoribosyltransferase: IRT44_07915.
2) 5-Phosphoribosylamine <=> 5'-Phosphoribosylglycinamide. ATP + 5-Phosphoribosylamine + Glycine <=> ADP + Orthophosphate + 5'-Phosphoribosylglycinamide (R04144, EC 6.3.4.13). Catalysed by phosphoribosylamine---glycine ligase: purD (IRT44_07945).
3) 5'-Phosphoribosylglycinamide <=> 5'-Phosphoribosyl-N-formylglycinamide. 10-Formyltetrahydrofolate + 5'-Phosphoribosylglycinamide <=> Tetrahydrofolate + 5'-Phosphoribosyl-N-formylglycinamide (R04325, EC 2.1.2.2). Catalysed by phosphoribosylglycinamide formyltransferase 1: purN (IRT44_07925).
4) 5'-Phosphoribosyl-N-formylglycinamide <=> 2-(Formamido)-N1-(5'-phosphoribosyl)acetamidine. ATP + 5'-Phosphoribosyl-N-formylglycinamide + L-Glutamine + H2O <=> ADP + Orthophosphate + 2-(Formamido)-N1-(5'-phosphoribosyl)acetamidine + L-Glutamate (R04463, EC 6.3.5.3). Catalysed by phosphoribosylformylglycinamidine synthase subunit PurS: purS (IRT44_07900); phosphoribosylformylglycinamidine synthase subunit PurQ / glutaminase: purQ (IRT44_07905); phosphoribosylformylglycinamidine synthase subunit PurL: purL (IRT44_07910).
5) 2-(Formamido)-N1-(5'-phosphoribosyl)acetamidine <=> Aminoimidazole ribotide. ATP + 2-(Formamido)-N1-(5'-phosphoribosyl)acetamidine <=> ADP + Orthophosphate + Aminoimidazole ribotide (R04208, EC 6.3.3.1). Catalysed by phosphoribosylformylglycinamidine cyclo-ligase: IRT44_07920.
6) Aminoimidazole ribotide <=> 5-Carboxyamino-1-(5-phospho-D-ribosyl)imidazole. ATP + Aminoimidazole ribotide + HCO3- <=> ADP + Orthophosphate + 5-Carboxyamino-1-(5-phospho-D-ribosyl)imidazole (R07404, EC 6.3.4.18). Catalysed by 5-(carboxyamino)imidazole ribonucleotide synthase: purK (IRT44_07655).
7) 5-Carboxyamino-1-(5-phospho-D-ribosyl)imidazole <=> 1-(5-Phospho-D-ribosyl)-5-amino-4-imidazolecarboxylate (R07405, EC 5.4.99.18). Catalysed by 5-(carboxyamino)imidazole ribonucleotide mutase: purE (IRT44_07650).
8) 1-(5-Phospho-D-ribosyl)-5-amino-4-imidazolecarboxylate <=> 1-(5'-Phosphoribosyl)-5-amino-4-(N-succinocarboxamide)-imidazole. ATP + 1-(5-Phospho-D-ribosyl)-5-amino-4-imidazolecarboxylate + L-Aspartate <=> ADP + Orthophosphate + 1-(5'-Phosphoribosyl)-5-amino-4-(N-succinocarboxamide)-imidazole (R04591, EC 6.3.2.6). Catalysed by phosphoribosylaminoimidazole-succinocarboxamide synthase: IRT44_07895.
9) 1-(5'-Phosphoribosyl)-5-amino-4-(N-succinocarboxamide)-imidazole <=> 1-(5'-Phosphoribosyl)-5-amino-4-imidazolecarboxamide. 1-(5'-Phosphoribosyl)-5-amino-4-(N-succinocarboxamide)-imidazole <=> Fumarate + 1-(5'-Phosphoribosyl)-5-amino-4-imidazolecarboxamide (R04559, EC 4.3.2.2). Catalysed by adenylosuccinate lyase: purB (IRT44_07660).
10) 1-(5'-Phosphoribosyl)-5-amino-4-imidazolecarboxamide <=> 1-(5'-Phosphoribosyl)-5-formamido-4-imidazolecarboxamide. 10-Formyltetrahydrofolate + 1-(5'-Phosphoribosyl)-5-amino-4-imidazolecarboxamide <=> Tetrahydrofolate + 1-(5'-Phosphoribosyl)-5-formamido-4-imidazolecarboxamide (R04560, EC 2.1.2.3). Catalysed by phosphoribosylaminoimidazolecarboxamide formyltransferase / IMP cyclohydrolase: purH (IRT44_07940).
11) 1-(5'-Phosphoribosyl)-5-formamido-4-imidazolecarboxamide <=> IMP. IMP + H2O <=> 1-(5'-Phosphoribosyl)-5-formamido-4-imidazolecarboxamide (R01127, EC 3.5.4.10). Catalysed by phosphoribosylaminoimidazolecarboxamide formyltransferase / IMP cyclohydrolase: purH.

## Methionine salvage pathway (module M00034, complete in this genome)
1) L-Methionine <=> S-Adenosyl-L-methionine. Orthophosphate + Diphosphate + S-Adenosyl-L-methionine <=> ATP + L-Methionine + H2O (R00177, EC 2.5.1.6). Catalysed by S-adenosylmethionine synthetase: IRT44_03765.
2) S-Adenosyl-L-methionine <=> S-Adenosylmethioninamine. S-Adenosyl-L-methionine + H+ <=> S-Adenosylmethioninamine + CO2 (R00178, EC 4.1.1.50). Catalysed by S-adenosylmethionine decarboxylase: IRT44_18705.
3) S-Adenosylmethioninamine <=> 5'-Methylthioadenosine. S-Adenosylmethioninamine + Putrescine <=> 5'-Methylthioadenosine + Spermidine (R01920, EC 2.5.1.16). Catalysed by spermidine synthase: speE (IRT44_04400), speE (IRT44_08795).
4) 5'-Methylthioadenosine <=> 5-Methylthio-D-ribose. 5'-Methylthioadenosine + H2O <=> Adenine + 5-Methylthio-D-ribose (R01401, EC 3.2.2.9). Catalysed by adenosylhomocysteine nucleosidase: IRT44_00730, IRT44_06120.
5) 5-Methylthio-D-ribose <=> S-Methyl-5-thio-D-ribose 1-phosphate. ATP + 5-Methylthio-D-ribose <=> ADP + S-Methyl-5-thio-D-ribose 1-phosphate (R04143, EC 2.7.1.100). Catalysed by 5-methylthioribose kinase: IRT44_02460.
Alternative to steps 4-5: 5'-Methylthioadenosine <=> S-Methyl-5-thio-D-ribose 1-phosphate. 5'-Methylthioadenosine + Orthophosphate <=> Adenine + S-Methyl-5-thio-D-ribose 1-phosphate (R01402, EC 2.4.2.28). Catalysed by purine-nucleoside/S-methyl-5'-thioadenosine phosphorylase / adenosine deaminase: pgeF (IRT44_18370).
6) S-Methyl-5-thio-D-ribose 1-phosphate <=> S-Methyl-5-thio-D-ribulose 1-phosphate (R04420, EC 5.3.1.23). Catalysed by methylthioribose-1-phosphate isomerase: mtnA (IRT44_02455).
7) S-Methyl-5-thio-D-ribulose 1-phosphate <=> 2,3-Diketo-5-methylthiopentyl-1-phosphate. S-Methyl-5-thio-D-ribulose 1-phosphate <=> 2,3-Diketo-5-methylthiopentyl-1-phosphate + H2O (R07392, EC 4.2.1.109). Catalysed by methylthioribulose-1-phosphate dehydratase: IRT44_02490.
8) 2,3-Diketo-5-methylthiopentyl-1-phosphate <=> 2-Hydroxy-3-keto-5-methylthiopentenyl-1-phosphate (R07393, EC 5.3.2.5). Catalysed by 2,3-diketo-5-methylthiopentyl-1-phosphate enolase: IRT44_02480.
9) 2-Hydroxy-3-keto-5-methylthiopentenyl-1-phosphate <=> 1,2-Dihydroxy-5-(methylthio)pent-1-en-3-one. 2-Hydroxy-3-keto-5-methylthiopentenyl-1-phosphate + H2O <=> 1,2-Dihydroxy-5-(methylthio)pent-1-en-3-one + Orthophosphate (R07394, EC 3.1.3.87). Catalysed by 2-hydroxy-3-keto-5-methylthiopentenyl-1-phosphate phosphatase: IRT44_02485.
10) 1,2-Dihydroxy-5-(methylthio)pent-1-en-3-one <=> 4-Methylthio-2-oxobutanoic acid. 1,2-Dihydroxy-5-(methylthio)pent-1-en-3-one + Oxygen <=> 4-Methylthio-2-oxobutanoic acid + Formate (R07364, EC 1.13.11.54). Catalysed by 1,2-dihydroxy-3-keto-5-methylthiopentene dioxygenase: IRT44_02495.
11) 4-Methylthio-2-oxobutanoic acid => L-Methionine. L-Glutamine + 4-Methylthio-2-oxobutanoic acid <=> 2-Oxoglutaramate + L-Methionine (R12507, EC 2.6.1.117). Catalysed by L-glutamine---4-(methylsulfanyl)-2-oxobutanoate aminotransferase: IRT44_00840.

## Glycolysis (Embden-Meyerhof pathway), glucose => pyruvate (module M00001, complete in this genome)
1) alpha-D-Glucose <=> alpha-D-Glucose 6-phosphate. ATP + alpha-D-Glucose <=> ADP + alpha-D-Glucose 6-phosphate (R01786, EC 2.7.1.2). Catalysed by glucokinase: IRT44_08155.
2) alpha-D-Glucose 6-phosphate <=> D-Fructose 6-phosphate (R13199, EC 5.3.1.9). Catalysed by glucose-6-phosphate isomerase: IRT44_08615.
3) D-Fructose 6-phosphate <=> D-Fructose 1,6-bisphosphate. ATP + D-Fructose 6-phosphate <=> ADP + D-Fructose 1,6-bisphosphate (R00756, EC 2.7.1.11). Catalysed by 6-phosphofructokinase 1: pfkA (IRT44_10355).
4) D-Fructose 1,6-bisphosphate <=> Glycerone phosphate + D-Glyceraldehyde 3-phosphate (R01068, EC 4.1.2.13). Catalysed by fructose-bisphosphate aldolase, class II: fba (IRT44_04275).
5) Glycerone phosphate <=> D-Glyceraldehyde 3-phosphate. D-Glyceraldehyde 3-phosphate <=> Glycerone phosphate (R01015, EC 5.3.1.1). Catalysed by triosephosphate isomerase (TIM): IRT44_03225.
6) D-Glyceraldehyde 3-phosphate <=> 3-Phospho-D-glyceroyl phosphate. D-Glyceraldehyde 3-phosphate + Orthophosphate + NAD+ <=> 3-Phospho-D-glyceroyl phosphate + NADH + H+ (R01061, EC 1.2.1.12, 1.2.1.59). Catalysed by glyceraldehyde 3-phosphate dehydrogenase (phosphorylating): gap (IRT44_03235); glyceraldehyde-3-phosphate dehydrogenase (NAD(P)+) (phosphorylating): IRT44_10485. Alternatively: D-Glyceraldehyde 3-phosphate + Orthophosphate + NADP+ <=> 3-Phospho-D-glyceroyl phosphate + NADPH + H+ (R01063, EC 1.2.1.59). Catalysed by glyceraldehyde-3-phosphate dehydrogenase (NAD(P)+) (phosphorylating): IRT44_10485.
7) 3-Phospho-D-glyceroyl phosphate <=> 3-Phospho-D-glycerate. ATP + 3-Phospho-D-glycerate <=> ADP + 3-Phospho-D-glyceroyl phosphate (R01512, EC 2.7.2.3). Catalysed by phosphoglycerate kinase: IRT44_03230.
8) 3-Phospho-D-glycerate <=> 2-Phospho-D-glycerate. 2-Phospho-D-glycerate <=> 3-Phospho-D-glycerate (R01518, EC 5.4.2.12). Catalysed by 2,3-bisphosphoglycerate-independent phosphoglycerate mutase: IRT44_03220.
9) 2-Phospho-D-glycerate <=> Phosphoenolpyruvate. 2-Phospho-D-glycerate <=> Phosphoenolpyruvate + H2O (R00658, EC 4.2.1.11). Catalysed by enolase 1/2/3: eno (IRT44_03215).
10) Phosphoenolpyruvate <=> Pyruvate. ATP + Pyruvate <=> ADP + Phosphoenolpyruvate (R00200, EC 2.7.1.40). Catalysed by pyruvate kinase: pyk (IRT44_10360).

## Pimeloyl-ACP biosynthesis, BioC-BioH pathway, malonyl-ACP => pimeloyl-ACP (module M00572, complete in this genome)
1) Malonyl-[acyl-carrier protein] <=> Malonyl-[acp] methyl ester. S-Adenosyl-L-methionine + Malonyl-[acyl-carrier protein] <=> S-Adenosyl-L-homocysteine + Malonyl-[acp] methyl ester (R09543, EC 2.1.1.197). Catalysed by malonyl-CoA O-methyltransferase: bioC (IRT44_04130).
2) Malonyl-[acp] methyl ester <=> 3-Ketoglutaryl-[acp] methyl ester. Malonyl-[acp] methyl ester + Malonyl-[acyl-carrier protein] <=> 3-Ketoglutaryl-[acp] methyl ester + CO2 + Acyl-carrier protein (R10115, EC 2.3.1.179). Catalysed by 3-oxoacyl-[acyl-carrier-protein] synthase II: fabF.
3) 3-Ketoglutaryl-[acp] methyl ester <=> 3-Hydroxyglutaryl-[acp] methyl ester. 3-Ketoglutaryl-[acp] methyl ester + NADPH + H+ <=> 3-Hydroxyglutaryl-[acp] methyl ester + NADP+ (R10116, EC 1.1.1.100). Catalysed by 3-oxoacyl-[acyl-carrier protein] reductase: fabG, IRT44_14710, IRT44_14905, IRT44_16095.
4) 3-Hydroxyglutaryl-[acp] methyl ester <=> Enoylglutaryl-[acp] methyl ester. 3-Hydroxyglutaryl-[acp] methyl ester <=> Enoylglutaryl-[acp] methyl ester + H2O (R10117, EC 4.2.1.59). Catalysed by 3-hydroxyacyl-[acyl-carrier-protein] dehydratase: fabZ.
5) Enoylglutaryl-[acp] methyl ester <=> Glutaryl-[acp] methyl ester. Enoylglutaryl-[acp] methyl ester + NADPH + H+ <=> Glutaryl-[acp] methyl ester + NADP+ (R10118, EC 1.3.1.10). Catalysed by enoyl-[acyl-carrier protein] reductase I: fabI.
6) Glutaryl-[acp] methyl ester <=> 3-Ketopimeloyl-[acp] methyl ester. Glutaryl-[acp] methyl ester + Malonyl-[acyl-carrier protein] <=> 3-Ketopimeloyl-[acp] methyl ester + CO2 + Acyl-carrier protein (R10119, EC 2.3.1.179). Catalysed by 3-oxoacyl-[acyl-carrier-protein] synthase II: fabF.
7) 3-Ketopimeloyl-[acp] methyl ester <=> 3-Hydroxypimeloyl-[acp] methyl ester. 3-Ketopimeloyl-[acp] methyl ester + NADPH + H+ <=> 3-Hydroxypimeloyl-[acp] methyl ester + NADP+ (R10120, EC 1.1.1.100). Catalysed by 3-oxoacyl-[acyl-carrier protein] reductase: fabG, IRT44_14710, IRT44_14905, IRT44_16095.
8) 3-Hydroxypimeloyl-[acp] methyl ester <=> Enoylpimeloyl-[acp] methyl ester. 3-Hydroxypimeloyl-[acp] methyl ester <=> Enoylpimeloyl-[acp] methyl ester + H2O (R10121, EC 4.2.1.59). Catalysed by 3-hydroxyacyl-[acyl-carrier-protein] dehydratase: fabZ.
9) Enoylpimeloyl-[acp] methyl ester <=> Pimeloyl-[acyl-carrier protein] methyl ester. Enoylpimeloyl-[acp] methyl ester + NADPH + H+ <=> Pimeloyl-[acyl-carrier protein] methyl ester + NADP+ (R10122, EC 1.3.1.10). Catalysed by enoyl-[acyl-carrier protein] reductase I: fabI.
10) Pimeloyl-[acyl-carrier protein] methyl ester <=> Pimeloyl-[acyl-carrier protein]. Pimeloyl-[acyl-carrier protein] methyl ester + H2O <=> Pimeloyl-[acyl-carrier protein] + Methanol (R09725, EC 3.1.1.85). Catalysed by pimeloyl-[acyl-carrier protein] methyl ester esterase: IRT44_04135.

## Gluconeogenesis, oxaloacetate => fructose-6P (module M00003, complete in this genome)
1) Oxaloacetate <=> Phosphoenolpyruvate. ATP + Oxaloacetate <=> ADP + Phosphoenolpyruvate + CO2 (R00341, EC 4.1.1.49). Catalysed by phosphoenolpyruvate carboxykinase (ATP): pckA (IRT44_02365).
2) Phosphoenolpyruvate <=> 2-Phospho-D-glycerate. Reaction R00658 (eno), as in step 9 of module M00001.
3) 2-Phospho-D-glycerate <=> 3-Phospho-D-glycerate. Reaction R01518 (IRT44_03220), as in step 8 of module M00001.
4) 3-Phospho-D-glycerate <=> 3-Phospho-D-glyceroyl phosphate. Reaction R01512 (IRT44_03230), as in step 7 of module M00001.
5) 3-Phospho-D-glyceroyl phosphate <=> D-Glyceraldehyde 3-phosphate. Reaction R01061 (gap, IRT44_10485), as in step 6 of module M00001. Alternatively: Reaction R01063 (IRT44_10485), as in step 6 of module M00001.
6) D-Glyceraldehyde 3-phosphate <=> Glycerone phosphate. Reaction R01015 (IRT44_03225), as in step 5 of module M00001.
7) Glycerone phosphate + D-Glyceraldehyde 3-phosphate <=> D-Fructose 1,6-bisphosphate. Reaction R01068 (fba), as in step 4 of module M00001.
8) D-Fructose 1,6-bisphosphate <=> D-Fructose 6-phosphate. D-Fructose 1,6-bisphosphate + H2O <=> D-Fructose 6-phosphate + Orthophosphate (R00762, EC 3.1.3.11). Catalysed by fructose-1,6-bisphosphatase II: glpX (IRT44_02075), glpX (IRT44_04260).

## Methionine biosynthesis, aspartate => homoserine => methionine (module M00017, complete in this genome)
1) L-Aspartate <=> 4-Phospho-L-aspartate. ATP + L-Aspartate <=> ADP + 4-Phospho-L-aspartate (R00480, EC 2.7.2.4). Catalysed by aspartate kinase: IRT44_10975, IRT44_15090, dapG (IRT44_16170).
2) 4-Phospho-L-aspartate <=> L-Aspartate 4-semialdehyde. L-Aspartate 4-semialdehyde + Orthophosphate + NADP+ <=> 4-Phospho-L-aspartate + NADPH + H+ (R02291, EC 1.2.1.11). Catalysed by aspartate-semialdehyde dehydrogenase: IRT44_16175.
3) L-Aspartate 4-semialdehyde <=> L-Homoserine. L-Homoserine + NAD+ <=> L-Aspartate 4-semialdehyde + NADH + H+ (R01773, EC 1.1.1.3). Catalysed by homoserine dehydrogenase: IRT44_11655, IRT44_18160. Alternatively: L-Homoserine + NADP+ <=> L-Aspartate 4-semialdehyde + NADPH + H+ (R01775, EC 1.1.1.3). Catalysed by homoserine dehydrogenase: IRT44_11655, IRT44_18160.
4) L-Homoserine <=> O-Succinyl-L-homoserine. Succinyl-CoA + L-Homoserine <=> CoA + O-Succinyl-L-homoserine (R01777, EC 2.3.1.46). Catalysed by homoserine O-succinyltransferase/O-acetyltransferase: metA (IRT44_08445).
5) O-Succinyl-L-homoserine <=> L-Cystathionine. O-Succinyl-L-homoserine + L-Cysteine <=> L-Cystathionine + Succinate (R03260, EC 2.5.1.48). Catalysed by cystathionine gamma-synthase: IRT44_18660.
6) From the product of step 3: L-Homoserine <=> O-Phospho-L-homoserine. ATP + L-Homoserine <=> ADP + O-Phospho-L-homoserine (R01771, EC 2.7.1.39). Catalysed by homoserine kinase: IRT44_11665.
7) O-Phospho-L-homoserine <=> L-Cystathionine. Reaction R13363.
8) L-Cystathionine <=> L-Homocysteine. L-Cystathionine + H2O <=> L-Homocysteine + Ammonia + Pyruvate (R01286, EC 4.4.1.13). Catalysed by cysteine-S-conjugate beta-lyase: IRT44_18655; cysteine-S-conjugate beta-lyase: IRT44_13385.
9) L-Homocysteine <=> L-Methionine. 5-Methyltetrahydrofolate + L-Homocysteine <=> Tetrahydrofolate + L-Methionine (R00946, EC 2.1.1.13). Catalysed by 5-methyltetrahydrofolate--homocysteine methyltransferase: metH (IRT44_13135); methionine synthase / methylenetetrahydrofolate reductase (NADH): IRT44_13140.

## Heme biosynthesis, bacteria, glutamyl-tRNA => coproporphyrin III => heme (module M00926, complete in this genome)
1) L-Glutamyl-tRNA(Glu) <=> (S)-4-Amino-5-oxopentanoate. L-Glutamyl-tRNA(Glu) + NADPH + H+ <=> (S)-4-Amino-5-oxopentanoate + tRNA(Glu) + NADP+ (R04109, EC 1.2.1.70). Catalysed by glutamyl-tRNA reductase: IRT44_11375.
2) (S)-4-Amino-5-oxopentanoate <=> 5-Aminolevulinate. 5-Aminolevulinate <=> (S)-4-Amino-5-oxopentanoate (R02272, EC 5.4.3.8). Catalysed by glutamate-1-semialdehyde 2,1-aminomutase: IRT44_09070, hemL (IRT44_11400).
3) 5-Aminolevulinate <=> Porphobilinogen. 2 5-Aminolevulinate <=> Porphobilinogen + 2 H2O (R00036, EC 4.2.1.24). Catalysed by porphobilinogen synthase: hemB (IRT44_11395).
4) Porphobilinogen <=> Hydroxymethylbilane. 4 Porphobilinogen + H2O <=> Hydroxymethylbilane + 4 Ammonia (R00084, EC 2.5.1.61). Catalysed by hydroxymethylbilane synthase: hemC (IRT44_11385).
5) Hydroxymethylbilane <=> Uroporphyrinogen III. Hydroxymethylbilane <=> Uroporphyrinogen III + H2O (R03165, EC 4.2.1.75). Catalysed by uroporphyrinogen III methyltransferase / synthase: cobA (IRT44_00980), IRT44_11390.
6) Uroporphyrinogen III <=> Coproporphyrinogen III. Uroporphyrinogen III <=> Coproporphyrinogen III + 4 CO2 (R03197, EC 4.1.1.37). Catalysed by uroporphyrinogen decarboxylase: hemE (IRT44_11450).
7) Coproporphyrinogen III <=> Coproporphyrin III. Coproporphyrinogen III + 3 Oxygen <=> Coproporphyrin III + 3 Hydrogen peroxide (R04178, EC 1.3.3.15). Catalysed by protoporphyrinogen/coproporphyrinogen III oxidase: hemY (IRT44_11460).
8) Coproporphyrin III <=> Fe-coproporphyrin III. Fe-coproporphyrin III + 2 H+ <=> Coproporphyrin III + Fe2+ (R11329, EC 4.99.1.9). Catalysed by protoporphyrin/coproporphyrin ferrochelatase: hemH (IRT44_11455).
9) Fe-coproporphyrin III <=> Heme. Fe-coproporphyrin III + 2 Hydrogen peroxide <=> Heme + 2 CO2 + 4 H2O (R11522, EC 1.3.98.5). Catalysed by hydrogen peroxide-dependent heme synthase: IRT44_01670.

## Lysine biosynthesis, DAP aminotransferase pathway, aspartate => lysine (module M00527, complete in this genome)
1) L-Aspartate <=> 4-Phospho-L-aspartate. Reaction R00480 (IRT44_10975, IRT44_15090, dapG), as in step 1 of module M00017.
2) 4-Phospho-L-aspartate <=> L-Aspartate 4-semialdehyde. Reaction R02291 (IRT44_16175), as in step 2 of module M00017.
3) L-Aspartate 4-semialdehyde <=> (2S,4S)-4-Hydroxy-2,3,4,5-tetrahydrodipicolinate. L-Aspartate 4-semialdehyde + Pyruvate <=> (2S,4S)-4-Hydroxy-2,3,4,5-tetrahydrodipicolinate + H2O (R10147, EC 4.3.3.7). Catalysed by 4-hydroxy-tetrahydrodipicolinate synthase: dapA (IRT44_16165).
4) (2S,4S)-4-Hydroxy-2,3,4,5-tetrahydrodipicolinate <=> 2,3,4,5-Tetrahydrodipicolinate. 2,3,4,5-Tetrahydrodipicolinate + NAD+ + H2O <=> (2S,4S)-4-Hydroxy-2,3,4,5-tetrahydrodipicolinate + NADH + H+ (R04198, EC 1.17.1.8). Catalysed by 4-hydroxy-tetrahydrodipicolinate reductase: IRT44_14555. Alternatively: 2,3,4,5-Tetrahydrodipicolinate + NADP+ + H2O <=> (2S,4S)-4-Hydroxy-2,3,4,5-tetrahydrodipicolinate + NADPH + H+ (R04199, EC 1.17.1.8). Catalysed by 4-hydroxy-tetrahydrodipicolinate reductase: IRT44_14555.
5) 2,3,4,5-Tetrahydrodipicolinate <=> LL-2,6-Diaminoheptanedioate. LL-2,6-Diaminoheptanedioate + 2-Oxoglutarate <=> 2,3,4,5-Tetrahydrodipicolinate + L-Glutamate + H2O (R07613, EC 2.6.1.83). Catalysed by LL-diaminopimelate aminotransferase: IRT44_02405.
6) LL-2,6-Diaminoheptanedioate <=> meso-2,6-Diaminoheptanedioate (R02735, EC 5.1.1.7). Catalysed by diaminopimelate epimerase: IRT44_00545.
7) meso-2,6-Diaminoheptanedioate <=> L-Lysine. meso-2,6-Diaminoheptanedioate <=> L-Lysine + CO2 (R00451, EC 4.1.1.20). Catalysed by diaminopimelate decarboxylase: lysA (IRT44_14075).

## Deoxyribonucleotide biosynthesis, ADP/GDP/CDP/UDP => dATP/dGTP/dCTP/dUTP (module M00053, complete in this genome)
1) ADP <=> dADP. dADP + Thioredoxin disulfide + H2O <=> Thioredoxin + ADP (R02017, EC 1.17.4.1). Catalysed by ribonucleoside-diphosphate reductase alpha chain: IRT44_01690; ribonucleoside-diphosphate reductase beta chain: IRT44_01695.
2) dADP <=> dATP. ATP + dADP <=> ADP + dATP (R01137, EC 2.7.4.6). Catalysed by nucleoside-diphosphate kinase: ndk (IRT44_14400).
3) New starting compound: GDP <=> dGDP. dGDP + Thioredoxin disulfide + H2O <=> GDP + Thioredoxin (R02019, EC 1.17.4.1). Catalysed by ribonucleoside-diphosphate reductase alpha chain: IRT44_01690; ribonucleoside-diphosphate reductase beta chain: IRT44_01695.
4) dGDP <=> dGTP. ATP + dGDP <=> ADP + dGTP (R01857, EC 2.7.4.6). Catalysed by nucleoside-diphosphate kinase: ndk.
